A KEGG organism pathway
Organism: Arcobacter suis (Prokaryotes > Bacteria > Campylobacterota > Arcobacter)
Derived from the reference map by orthology, which does not show that the pathway is active here.

Reaction sequence 1
1. Sulfate => Adenylyl sulfate. ATP + Sulfate <=> Diphosphate + Adenylyl sulfate (R00529, EC 2.7.7.4). Catalysed by sulfate adenylyltransferase subunit 1: cysN (ASUIS_2602); sulfate adenylyltransferase subunit 2: cysD (ASUIS_2601).
2. Adenylyl sulfate => 3'-Phosphoadenylyl sulfate. ATP + Adenylyl sulfate <=> ADP + 3'-Phosphoadenylyl sulfate (R00509, EC 2.7.1.25). Catalysed by adenylylsulfate kinase: cysC (ASUIS_2004).
3. 3'-Phosphoadenylyl sulfate => Sulfite. Thioredoxin + 3'-Phosphoadenylyl sulfate <=> Thioredoxin disulfide + Sulfite + Adenosine 3',5'-bisphosphate (R02021, EC 1.8.4.8). Catalysed by phosphoadenosine phosphosulfate reductase: cysH (ASUIS_2600).
4. Sulfite => Hydrogen sulfide. Hydrogen sulfide + 6 Oxidized ferredoxin + 3 H2O <=> Sulfite + 6 Reduced ferredoxin + 6 H+ (R00859, EC 1.8.7.1). Catalysed by sulfite reductase (ferredoxin): nirA1 (ASUIS_1922), nirA2 (ASUIS_2272), cysI (ASUIS_2603).

Further reactions
Thiosulfate => Tetrathionate. 2 Thiosulfate + 2 Ferricytochrome c <=> Tetrathionate + 2 Ferrocytochrome c (R00029, EC 1.8.2.2). Catalysed by thiosulfate dehydrogenase: ASUIS_1671.
Thiosulfate => Sulfate. Thiosulfate + 5 H2O + 8 Ferricytochrome c <=> 2 Sulfate + 8 Ferrocytochrome c + 10 H+ (R10151). Catalysed by L-cysteine S-thiosulfotransferase: soxA (ASUIS_0667); L-cysteine S-thiosulfotransferase: soxX (ASUIS_0664); S-sulfosulfanyl-L-cysteine sulfohydrolase: soxB (ASUIS_0669); sulfane dehydrogenase subunit SoxC: soxC (ASUIS_0662); sulfur-oxidizing protein SoxY: soxY (ASUIS_0665); sulfur-oxidizing protein SoxZ: soxZ (ASUIS_0666); S-disulfanyl-L-cysteine oxidoreductase SoxD: soxD (ASUIS_0663).
Hydrogen sulfide => Sulfur. Hydrogen sulfide + 2 Ferricytochrome c <=> Sulfur + 2 Ferrocytochrome c + 2 H+ (R09499, EC 1.8.2.3). Catalysed by sulfide dehydrogenase [flavocytochrome c] flavoprotein chain: ASUIS_0989; cytochrome subunit of sulfide dehydrogenase: ASUIS_0990.
Hydrogen sulfide => L-Cysteine. O-Acetyl-L-serine + Hydrogen sulfide <=> L-Cysteine + Acetate (R00897, EC 2.5.1.47). Catalysed by cysteine synthase: cysK (ASUIS_2598).

The pathway described above: Sulfur cycle - Arcobacter suis
KEGG pathway asui01320
Class: Pathway map

Sulfur is one of the six most common chemical elements CHNOPS that constitute living organisms. This map shows a biogeochemical cycle of sulfur compounds and how different microorganisms are responsible for chemical transformations under different environments including atmospheric, hydrospheric and lithospheric environments. Details of chemical reactions and responsible enzymes are shown in map00920 for Sulfur metabolism. Here chemical transformations are represented by KEGG modules, including sulfur reduction from elemental sulfur to hydrogen sulfide by sulfur-reducing bacteria and archaea, sulfide oxidation from hydrogen sulfide to elemental sulfur by sulfur-oxidizing phototrophs, sulfur oxidataion from thiosulfate to sulfate by sulfur-oxidizing chemotrophs, dissimilatory sulfate reduction by sulfate-reducing bacteria and archaea, and assimilatory sulfate reduction by both prokaryotes and eukaryotes excluding animals.

Modules complete in this genome
Cysteine biosynthesis, serine => cysteine (M00021)
Assimilatory sulfate reduction, sulfate => H2S (M00176)
Sulfur oxidation, SOX system, thiosulfate => sulfate (M00595)
Sulfide oxidation, sulfide => sulfur (M00985)
